salmonella_fbc (bmoreau/cobrapy): Inorganic Ion Transport and Metabolism
Organism: Salmonella enterica subsp. enterica serovar Typhimurium str. LT2
91 reactions and 71 genes.

1. aerobactin reductase
   2 Aerobactin + Flavin-adenine-dinucleotide-reduced → 2 Fe2 + 2 aerobactin-minus-Fe3 + Flavin-adenine-dinucleotide-oxidized + 2 H  (cytoplasm)

2. aerobactin secretion to periplasm
   aerobactin-minus-Fe3 [cytoplasm] + H [periplasm] → aerobactin-minus-Fe3 [periplasm] + H [cytoplasm]

3. aerobactin reductase
   2 Aerobactin + Reduced-FMN → FMN + 2 Fe2 + 2 aerobactin-minus-Fe3 + 2 H  (cytoplasm)

4. aerobactin reductase
   2 Aerobactin + Reduced-riboflavin → Riboflavin + 2 aerobactin-minus-Fe3 + 2 H + 2 Fe2  (cytoplasm)

5. aerobactin Fe loading reaction spontaneous
   Fe3 + aerobactin-minus-Fe3 → Aerobactin  (extracellular)
   Genes: none (spontaneous)

6. calcium Ca2 transport out via proton antiport periplasm
   H [periplasm] + Calcium [cytoplasm] → Calcium [periplasm] + H [cytoplasm]
   Genes: chaA [STM1771]

7. calcium sodium antiporter 11
   Calcium [cytoplasm] + Sodium [periplasm] ⇌ Sodium [cytoplasm] + Calcium [periplasm]
   Genes: yrbG [STM3314]

8. chloride transport out via proton antiport 21  periplasm
   H [cytoplasm] + 2 Chloride [periplasm] → H [periplasm] + 2 Chloride [cytoplasm]
   Genes: yadQ [STM0203] or STM1490

9. Cobalt Co2 ABC transporter periplasm
   H2O [cytoplasm] + Co2 [cytoplasm] + ATP [cytoplasm] → Co2 [periplasm] + ADP [cytoplasm] + H [cytoplasm] + Phosphate [cytoplasm]
   Genes: zntA [STM3576]

10. cobalt Co2 transport out via proton antiport periplasm
   H [periplasm] + Co2 [cytoplasm] → H [cytoplasm] + Co2 [periplasm]
   Genes: yiiP [STM4061] or ybgR [STM0758]

11. cobalt transport in via permease no H
   Co2 [periplasm] → Co2 [cytoplasm]
   Genes: ygiE [STM3190] or corA [STM3952]

12. coprogen Fe III  reductase
   Flavin-adenine-dinucleotide-reduced + 2 coprogen → 2 Fe2 + 2 H + 2 coprogen-unloaded-no-Fe-III- + Flavin-adenine-dinucleotide-oxidized  (cytoplasm)

13. coprogen unloaded secretion
   H [periplasm] + coprogen-unloaded-no-Fe-III- [cytoplasm] → H [cytoplasm] + coprogen-unloaded-no-Fe-III- [periplasm]

14. coprogen unloaded secretion extracellular
   H [periplasm] + coprogen-unloaded-no-Fe-III- [periplasm] → H [cytoplasm] + coprogen-unloaded-no-Fe-III- [extracellular]

15. coprogen Fe loading reaction spontaneaous
   Fe3 + coprogen-unloaded-no-Fe-III- → coprogen  (extracellular)
   Genes: none (spontaneous)

16. coprogen Fe III  reductase
   2 coprogen + Reduced-FMN → FMN + 2 coprogen-unloaded-no-Fe-III- + 2 H + 2 Fe2  (cytoplasm)

17. coprogen Fe III  reductase
   2 coprogen + Reduced-riboflavin → 2 Fe2 + 2 coprogen-unloaded-no-Fe-III- + Riboflavin + 2 H  (cytoplasm)

18. Copper Cu 1 ABC transporter periplasm, EC 3.6.3.54
   Cu [cytoplasm] + ATP [cytoplasm] + H2O [cytoplasm] → Cu [periplasm] + H [cytoplasm] + ADP [cytoplasm] + Phosphate [cytoplasm]
   Genes: copA [STM0498]

19. Cuprous Oxidase Cu1, EC 1.16.3
   O2 + 4 Cu + 4 H → 2 H2O + 4 Cu2  (periplasm)
   Genes: cueO [STM0168]

20. copper transport in via permease no H
   Cu2 [periplasm] → Cu2 [cytoplasm]
   Genes: ygiE [STM3190]

21. Copper Cu2 ABC transporter periplasm, EC 3.6.3, 3.6.3.4
   Cu2 [cytoplasm] + H2O [cytoplasm] + ATP [cytoplasm] → ADP [cytoplasm] + Cu2 [periplasm] + H [cytoplasm] + Phosphate [cytoplasm]
   Genes: zntA [STM3576]

22. Gold Au 1 ABC transporter periplasm
   Gold-Au [cytoplasm] + ATP [cytoplasm] + H2O [cytoplasm] → ADP [cytoplasm] + H [cytoplasm] + Gold-Au [periplasm] + Phosphate [cytoplasm]
   Genes: STM0353

23. Cyanide sulfurtransferase periplasmic, EC 2.8.1.1
   Thiosulfate + Hydrogen-cyanide → Sulfite + H + Thiocyanate  (periplasm)
   Genes: pspE [STM1686]

24. iron II transport in via proton symport periplasm
   Fe2 [periplasm] + H [periplasm] → Fe2 [cytoplasm] + H [cytoplasm]
   Genes: mntH [STM2408]

25. iron 2 transport in via permease no H
   Fe2 [periplasm] → Fe2 [cytoplasm]
   Genes: ygiE [STM3190]

26. ferric 2 3 dihydroxybenzoylserine transport via ABC system periplasm
   ATP [cytoplasm] + H2O [cytoplasm] + ferric-2-3-dihydroxybenzoylserine [periplasm] → ADP [cytoplasm] + H [cytoplasm] + Phosphate [cytoplasm] + ferric-2-3-dihydroxybenzoylserine [cytoplasm]
   Genes: fepB [STM0594] and fepC [STM0590] and fepD [STM0592] and fepG [STM0591]

27. release of Fe III from ferric 2 3 dihydroxybenzoylserine
   ferric-2-3-dihydroxybenzoylserine → 2-3-dihydroxybenzoylserine + Fe3  (cytoplasm)

28. Fe III hydroxamate reductase
   2 Fe-III-hydroxamate + Flavin-adenine-dinucleotide-reduced → Flavin-adenine-dinucleotide-oxidized + 2 Fe2 + 2 Fe-III-hydoxamate-unloaded + 2 H  (cytoplasm)

29. Fe III hydroxamate unloaded secretion
   H [periplasm] + Fe-III-hydoxamate-unloaded [cytoplasm] → H [cytoplasm] + Fe-III-hydoxamate-unloaded [periplasm]

30. Fe III hydroxamate unloaded secretion extracellular
   H [periplasm] + Fe-III-hydoxamate-unloaded [periplasm] → Fe-III-hydoxamate-unloaded [extracellular] + H [cytoplasm]

31. Fe III hydroxamate Fe loading reaction spontaneaous
   Fe3 + Fe-III-hydoxamate-unloaded → Fe-III-hydroxamate  (extracellular)
   Genes: none (spontaneous)

32. Fe III hydroxamate reductase
   Reduced-FMN + 2 Fe-III-hydroxamate → FMN + 2 Fe2 + 2 H + 2 Fe-III-hydoxamate-unloaded  (cytoplasm)

33. Fe III hydroxamate reductase
   Reduced-riboflavin + 2 Fe-III-hydroxamate → Riboflavin + 2 Fe2 + 2 H + 2 Fe-III-hydoxamate-unloaded  (cytoplasm)

34. ferrichrome transport via ABC system periplasm, EC 3.6.3.34
   Ferrichrome [periplasm] + ATP [cytoplasm] + H2O [cytoplasm] → ADP [cytoplasm] + Phosphate [cytoplasm] + Ferrichrome [cytoplasm] + H [cytoplasm]
   Genes: fhuB [STM0194] and fhuC [STM0192] and fhuD [STM0193]

35. Ferrichrome reductase
   2 Ferrichrome + Flavin-adenine-dinucleotide-reduced → 2 Ferrichrome-minus-Fe-III + Flavin-adenine-dinucleotide-oxidized + 2 Fe2 + 2 H  (cytoplasm)

36. ferrichrome minus Fe secretion to periplasm
   Ferrichrome-minus-Fe-III [cytoplasm] + H [periplasm] → H [cytoplasm] + Ferrichrome-minus-Fe-III [periplasm]

37. ferrichrome minus Fe secretion to extracellular
   Ferrichrome-minus-Fe-III [periplasm] + H [periplasm] → H [cytoplasm] + Ferrichrome-minus-Fe-III [extracellular]

38. ferrichrome Fe III loading reaction spontaneous
   Ferrichrome-minus-Fe-III + Fe3 → Ferrichrome  (extracellular)
   Genes: none (spontaneous)

39. Ferrichrome reductase
   2 Ferrichrome + Reduced-FMN → 2 Ferrichrome-minus-Fe-III + 2 Fe2 + 2 H + FMN  (cytoplasm)

40. Ferrichrome reductase
   2 Ferrichrome + Reduced-riboflavin → 2 Ferrichrome-minus-Fe-III + 2 Fe2 + Riboflavin + 2 H  (cytoplasm)

41. Fe enterobactin transport via ABC system periplasm, EC 3.6.3.34
   ATP [cytoplasm] + H2O [cytoplasm] + Fe-enterobactin [periplasm] → Fe-enterobactin [cytoplasm] + ADP [cytoplasm] + Phosphate [cytoplasm] + H [cytoplasm]
   Genes: fepB [STM0594] and fepC [STM0590] and fepD [STM0592] and fepG [STM0591]

42. enterobactin Fe III binding spontaneous
   Fe3 + Enterochelin → Fe-enterobactin  (extracellular)
   Genes: none (spontaneous)

43. ferroxamine minus Fe3 secretion to periplasm
   H [periplasm] + ferroxamine-minus-Fe-3 [cytoplasm] → ferroxamine-minus-Fe-3 [periplasm] + H [cytoplasm]

44. ferroxamine minus Fe3 secretion to extracellular
   H [periplasm] + ferroxamine-minus-Fe-3 [periplasm] → ferroxamine-minus-Fe-3 [extracellular] + H [cytoplasm]

45. ferroxamine Fe3 loading reaction spontaneous
   Fe3 + ferroxamine-minus-Fe-3 → ferroxamine  (extracellular)
   Genes: none (spontaneous)

46. ferroxamine transport via ABC system periplasm
   ATP [cytoplasm] + H2O [cytoplasm] + ferroxamine [periplasm] → ADP [cytoplasm] + ferroxamine [cytoplasm] + H [cytoplasm] + Phosphate [cytoplasm]
   Genes: fhuB [STM0194] and fhuC [STM0192] and fhuD [STM0193]

47. ferroxidase, EC 1.16.3.1
   O2 + 4 Fe2 + 4 H → 4 Fe3 + 2 H2O  (periplasm)
   Genes: cueO [STM0168]

48. Hydrogen sulfide oxidation
   2 O2 + Hydrogen-sulfide → 2 H + Sulfate  (cytoplasm)

49. Mercury Hg2 ABC transporter periplasm
   ATP [cytoplasm] + H2O [cytoplasm] + Hg2 [cytoplasm] → ADP [cytoplasm] + H [cytoplasm] + Hg2 [periplasm] + Phosphate [cytoplasm]
   Genes: zntA [STM3576]

50. magnesium Mg2 transport inout via proton antiport periplasm
   magnesium [periplasm] + 2 H [cytoplasm] ⇌ 2 H [periplasm] + magnesium [cytoplasm]

51. magnesium 2 transport in via diffusion
   magnesium [periplasm] → magnesium [cytoplasm]
   Genes: corA [STM3952]

52. molybdate transport via ABC system periplasm, EC 3.6.3.29
   Molybdate-MoO4 [periplasm] + ATP [cytoplasm] + H2O [cytoplasm] → Molybdate-MoO4 [cytoplasm] + Phosphate [cytoplasm] + ADP [cytoplasm] + H [cytoplasm]
   Genes: (cysA [STM2441] and cysP [STM2444] and cysU [STM2443] and cysW [STM2442]) or (modA [STM0781] and modB [STM0782] and modC [STM0783]) or (cysA [STM2441] and cysU [STM2443] and cysW [STM2442] and sbp [STM4063])

53. nitrious oxide transport diffusion
   Nitrous-oxide [periplasm] ⇌ Nitrous-oxide [cytoplasm]
   Genes: none (spontaneous)

54. sodium proton antiporter HNA is 15  periplasm
   2 Sodium [cytoplasm] + 3 H [periplasm] → 2 Sodium [periplasm] + 3 H [cytoplasm]
   Genes: nhaB [STM1806]

55. sodium proton antiporter HNA is 2  periplasm
   Sodium [cytoplasm] + 2 H [periplasm] → 2 H [cytoplasm] + Sodium [periplasm]
   Genes: nhaA [STM0039]

56. ammonia reversible transport periplasm
   Ammonium [periplasm] ⇌ Ammonium [cytoplasm]
   Genes: amtB [STM0463] (can also be spontaneous)

57. NO transport diffusion
   Nitric-oxide [periplasm] ⇌ Nitric-oxide [cytoplasm]
   Genes: none (spontaneous)

58. o2 transport via diffusion periplasm
   O2 [periplasm] ⇌ O2 [cytoplasm]
   Genes: none (spontaneous)

59. phosphate reversible transport via symport periplasm
   H [periplasm] + Phosphate [periplasm] ⇌ H [cytoplasm] + Phosphate [cytoplasm]
   Genes: pitA [STM3589]

60. phosphate transport via ABC system uptake periplasm, EC 3.6.3.27
   ATP [cytoplasm] + H2O [cytoplasm] + Phosphate [periplasm] → ADP [cytoplasm] + H [cytoplasm] + 2 Phosphate [cytoplasm]
   Genes: pstA [STM3855] and pstB [STM3854] and pstC [STM3856] and pstS [STM3857]

61. SO2 transport via diffusion periplasm
   sulfur-dioxide [periplasm] ⇌ sulfur-dioxide [cytoplasm]
   Genes: none (spontaneous)

62. sulfate transport via ABC system periplasm, EC 3.6.3.25
   ATP [cytoplasm] + H2O [cytoplasm] + Sulfate [periplasm] → Sulfate [cytoplasm] + ADP [cytoplasm] + H [cytoplasm] + Phosphate [cytoplasm]
   Genes: (cysA [STM2441] and cysU [STM2443] and cysW [STM2442] and sbp [STM4063]) or (modA [STM0781] and modB [STM0782] and modC [STM0783]) or (cysA [STM2441] and cysP [STM2444] and cysU [STM2443] and cysW [STM2442])

63. thiosulfate transport via ABC system periplasm, EC 3.6.3.25
   Thiosulfate [periplasm] + H2O [cytoplasm] + ATP [cytoplasm] → Thiosulfate [cytoplasm] + ADP [cytoplasm] + H [cytoplasm] + Phosphate [cytoplasm]
   Genes: (cysA [STM2441] and cysP [STM2444] and cysU [STM2443] and cysW [STM2442]) or (cysA [STM2441] and cysU [STM2443] and cysW [STM2442] and sbp [STM4063])

64. tungstate transport via ABC system periplasm, EC 3.6.3.55
   H2O [cytoplasm] + tungstate [periplasm] + ATP [cytoplasm] → ADP [cytoplasm] + tungstate [cytoplasm] + H [cytoplasm] + Phosphate [cytoplasm]
   Genes: modA [STM0781] and modB [STM0782] and modC [STM0783]

65. cobalt II transport via ABC system periplasm I
   ATP [cytoplasm] + H2O [cytoplasm] + Co2 [periplasm] → ADP [cytoplasm] + Co2 [cytoplasm] + H [cytoplasm] + Phosphate [cytoplasm]
   Genes: cbiM [STM2023] and cbiN [STM2022] and cboQ [STM2021] and cbiO [STM2020]

66. cobalt II transport via ABC system periplasm II
   Co2 [periplasm] ⇌ Co2 [cytoplasm]
   Genes: cbiM [STM2023] and cbiN [STM2022]

67. Salmochelin S4 Fe III transport via ABC system periplasm
   Salmochelin-S4-Fe-III [periplasm] + ATP [cytoplasm] + H2O [cytoplasm] → ADP [cytoplasm] + Salmochelin-S4-Fe-III [cytoplasm] + H [cytoplasm] + Phosphate [cytoplasm]
   Genes: fepB [STM0594] and fepC [STM0590] and fepD [STM0592] and fepG [STM0591]

68. Salmochelin S4 transport secretion periplasm
   Salmochelin-S4 [periplasm] + H [periplasm] → Salmochelin-S4 [extracellular] + H [cytoplasm]

69. Salmochelin S4 Fe III binding spontaneous
   Fe3 + Salmochelin-S4 → Salmochelin-S4-Fe-III  (extracellular)
   Genes: none (spontaneous)

70. iron II transport via ABC system periplasm
   Fe2 [periplasm] + ATP [cytoplasm] + H2O [cytoplasm] → Fe2 [cytoplasm] + ADP [cytoplasm] + H [cytoplasm] + Phosphate [cytoplasm]
   Genes: feoB [STM3506] or (sitA [STM2861] and sitB [STM2862] and sitC [STM2863] and sitD [STM2864])

71. Magnesium Mg2 ABC transporter ubtake periplasm, EC 3.6.3.2
   magnesium [periplasm] + ATP [cytoplasm] + H2O [cytoplasm] → magnesium [cytoplasm] + ADP [cytoplasm] + H [cytoplasm] + Phosphate [cytoplasm]
   Genes: mgtA [STM4456] or mgtB [STM3763]

72. sodium transport out via proton antiport cytoplasm to periplasm
   H [periplasm] + Sodium [cytoplasm] → Sodium [periplasm] + H [cytoplasm]
   Genes: mdfA [STM0866] or chaA [STM1771] or STM1556

73. Cadmium Cd2 ABC transporter periplasm, EC 3.6.3.3, 3.6.3.46
   Cadmium [cytoplasm] + ATP [cytoplasm] + H2O [cytoplasm] → ADP [cytoplasm] + H [cytoplasm] + Phosphate [cytoplasm] + Cadmium [periplasm]
   Genes: zntA [STM3576]

74. cadmium 2 transport in via permease no H
   Cadmium [periplasm] → Cadmium [cytoplasm]
   Genes: ygiE [STM3190]

75. cadmium Cd2 transport out via proton antiport periplasm
   H [periplasm] + Cadmium [cytoplasm] → H [cytoplasm] + Cadmium [periplasm]
   Genes: ybgR [STM0758] or yiiP [STM4061]

76. Potassium ABC transporter periplasm, EC 3.6.3.10, 3.6.3.12
   potassium [periplasm] + ATP [cytoplasm] + H2O [cytoplasm] → potassium [cytoplasm] + ADP [cytoplasm] + H [cytoplasm] + Phosphate [cytoplasm]
   Genes: kdpA [STM0706] and kdpB [STM0705] and kdpC [STM0704]

77. potassium transport out via proton antiport periplasm
   potassium [cytoplasm] + H [periplasm] → potassium [periplasm] + H [cytoplasm]
   Genes: kefB [STM3457] or kefC [STM0086] or chaA [STM1771] or mdfA [STM0866]

78. potassium transport in via proton symport periplasm
   potassium [periplasm] + H [periplasm] → potassium [cytoplasm] + H [cytoplasm]
   Genes: kup [STM3880] or (sapD [STM1695] and trkA [STM3409] and trkH [STM3986])

79. manganese Mn2 transport out via proton antiport periplasm
   H [periplasm] + Mn2 [cytoplasm] → Mn2 [periplasm] + H [cytoplasm]
   Genes: yiiP [STM4061] or ybgR [STM0758]

80. manganese transport in via permease no H
   Mn2 [periplasm] → Mn2 [cytoplasm]
   Genes: ygiE [STM3190]

81. Manganese Mn2 transport via ABC system periplasm
   Mn2 [periplasm] + ATP [cytoplasm] + H2O [cytoplasm] → Mn2 [cytoplasm] + Phosphate [cytoplasm] + ADP [cytoplasm] + H [cytoplasm]
   Genes: sitA [STM2861] and sitB [STM2862] and sitC [STM2863] and sitD [STM2864]

82. Nickle Ni2 ABC transporter periplasm, EC 3.6.3.24
   nickel [cytoplasm] + H2O [cytoplasm] + ATP [cytoplasm] → ADP [cytoplasm] + nickel [periplasm] + Phosphate [cytoplasm] + H [cytoplasm]
   Genes: zntA [STM3576]

83. nickel transport via ABC system uptake periplasm, EC 3.6.3.24
   ATP [cytoplasm] + nickel [periplasm] + H2O [cytoplasm] → ADP [cytoplasm] + nickel [cytoplasm] + H [cytoplasm] + Phosphate [cytoplasm]
   Genes: mgtA [STM4456] or (STM1255 and STM1256 and STM1257 and STM1258 and STM1259)

84. nickle Ni2 transport out via proton antiport periplasm
   H [periplasm] + nickel [cytoplasm] → nickel [periplasm] + H [cytoplasm]
   Genes: yiiP [STM4061] or ybgR [STM0758]

85. nickel 2 transport in via permease no H
   nickel [periplasm] → nickel [cytoplasm]
   Genes: corA [STM3952] or nxiA [STM2783]

86. nitrite transport in via proton symport reversible periplasm
   H [periplasm] + Nitrite [periplasm] ⇌ Nitrite [cytoplasm] + H [cytoplasm]
   Genes: narK [STM1765] or nirC [STM3476]

87. nitrate transport in via nitrite antiport periplasm
   Nitrite [cytoplasm] + Nitrate [periplasm] → Nitrate [cytoplasm] + Nitrite [periplasm]
   Genes: narK [STM1765] or narU [STM1576]

88. Zinc Zn2 ABC transporter periplasm, EC 3.6.3.5
   ATP [cytoplasm] + H2O [cytoplasm] + Zinc [cytoplasm] → ADP [cytoplasm] + Zinc [periplasm] + H [cytoplasm] + Phosphate [cytoplasm]
   Genes: zntA [STM3576]

89. zinc transport in via permease no H
   Zinc [periplasm] → Zinc [cytoplasm]
   Genes: ygiE [STM3190]

90. zinc Zn2 transport out via proton antiport periplasm
   H [periplasm] + Zinc [cytoplasm] → H [cytoplasm] + Zinc [periplasm]
   Genes: ybgR [STM0758] or yiiP [STM4061]

91. zinc Zn2 transport via ABC system periplasm, EC 3.6.3.5
   Zinc [periplasm] + H2O [cytoplasm] + ATP [cytoplasm] → ADP [cytoplasm] + H [cytoplasm] + Zinc [cytoplasm] + Phosphate [cytoplasm]
   Genes: znuA [STM1891] and znuB [STM1893] and znuC [STM1892.S]